Transport in an organism or community that the file does not name (part 64 of 101)
Subsystem of modelKMX_HSA (edkerk/pcSecYeastSpecies), a genome-scale metabolic model of an organism or community that the file does not name. It holds 21474 reactions and 269 genes.
The model file names no subsystems; reactions are grouped by the subsystem or pathway that their identifiers have in BiGG, VMH, KEGG or MetaCyc, so a group may be only a fragment of its pathway.

- KLMA_60198_folding [endoplasmic reticulum membrane] → r 1302 4 complex [cytoplasm]. r_1302_4_complex_formation, no gene assigned.
- KLMA_60198_folding [endoplasmic reticulum membrane] + KLMA_50087_folding [endoplasmic reticulum] → sec_SSH1C_complex [endoplasmic reticulum membrane]. sec_SSH1C_complex_formation, no gene assigned.
- KLMA_60198_folding [endoplasmic reticulum membrane] + KLMA_50087_folding [endoplasmic reticulum] + KLMA_80337_folding [endoplasmic reticulum membrane] + KLMA_40601_folding [endoplasmic reticulum] + KLMA 60484 folding [cytoplasm] + KLMA 10112 folding [cytoplasm] + KLMA 10812 folding [cytoplasm] → sec_Sbh1p_Sss1p_Ssh1p_Cdc48p_Ubx2p_Ufd1p_Npl4p_complex [endoplasmic reticulum membrane]. sec_Sbh1p_Sss1p_Ssh1p_Cdc48p_Ubx2p_Ufd1p_Npl4p_complex_formation, no gene assigned.
- 14 ATP [cytoplasm] + 14 H2O [cytoplasm] + KLMA 60221 translocate 3 [cytoplasm] → 14 H+ [cytoplasm] + 14 ADP [cytoplasm] + 14 phosphate [cytoplasm] + KLMA_60221 [endoplasmic reticulum]. KLMA_60221_Post_translation_PSTA_sec_BIP_NEFS_complex, no gene assigned.
- 8 Ubiquitin for Transfer [cytoplasm] + KLMA_60221_misf_G5 [endoplasmic reticulum] → 8 Ubiquitin [cytoplasm] + KLMA 60221 misf G6 [cytoplasm]. KLMA_60221_Survaliancecplx formation of misfoled protein_Yos9p_Hrd1p_Hrd3p, no gene assigned.
- H2O [cytoplasm] + GTP [cytoplasm] + KLMA 60221 mature[Golgi] [Golgi] → H+ [cytoplasm] + phosphate [cytoplasm] + GDP [cytoplasm] + KLMA_60221_folding [cell envelope]. KLMA 60221 mature LDSV Arf1p Sec3p Sec5p Sec6p Sec8p Sec10p Sec15p Exo70p Exo84p Sec4p Chc1p Clc1p, no gene assigned.
- KLMA_60221_folding [cell envelope] → r 1318 21 complex [cytoplasm]. r_1318_21_complex_formation, no gene assigned.
- KLMA_60221_folding [cell envelope] → r 1319 21 fwd complex [cytoplasm]. r_1319_21_fwd_complex_formation, no gene assigned.
- KLMA_60221_folding [cell envelope] → r 1319 21 rvs complex [cytoplasm]. r_1319_21_rvs_complex_formation, no gene assigned.
- KLMA_60221_folding [cell envelope] → r 1322 11 complex [cytoplasm]. r_1322_11_complex_formation, no gene assigned.
- KLMA_60221_folding [cell envelope] → r 1327 21 complex [cytoplasm]. r_1327_21_complex_formation, no gene assigned.
- KLMA_60221_folding [cell envelope] → r 1330 21 complex [cytoplasm]. r_1330_21_complex_formation, no gene assigned.
- KLMA_60221_folding [cell envelope] → r 1332 16 complex [cytoplasm]. r_1332_16_complex_formation, no gene assigned.
- KLMA_60221_folding [cell envelope] → r 1340 12 complex [cytoplasm]. r_1340_12_complex_formation, no gene assigned.
- KLMA_60221_folding [cell envelope] → r 1342 21 complex [cytoplasm]. r_1342_21_complex_formation, no gene assigned.
- KLMA_60221_folding [cell envelope] → r 1345 15 complex [cytoplasm]. r_1345_15_complex_formation, no gene assigned.
- KLMA_60221_folding [cell envelope] → r 1354 22 complex [cytoplasm]. r_1354_22_complex_formation, no gene assigned.
- KLMA_60221_folding [cell envelope] → r 1356 20 complex [cytoplasm]. r_1356_20_complex_formation, no gene assigned.
- KLMA_60221_folding [cell envelope] → r 1357 23 complex [cytoplasm]. r_1357_23_complex_formation, no gene assigned.
- KLMA_60221_folding [cell envelope] → r 1359 11 complex [cytoplasm]. r_1359_11_complex_formation, no gene assigned.
- KLMA_60221_folding [cell envelope] → r 1361 22 complex [cytoplasm]. r_1361_22_complex_formation, no gene assigned.
- KLMA_60221_folding [cell envelope] → r 1362 14 complex [cytoplasm]. r_1362_14_complex_formation, no gene assigned.
- KLMA_60221_folding [cell envelope] → r 1363 23 complex [cytoplasm]. r_1363_23_complex_formation, no gene assigned.
- KLMA_60221_folding [cell envelope] → r 1364 21 complex [cytoplasm]. r_1364_21_complex_formation, no gene assigned.
- KLMA_60221_folding [cell envelope] → r 1365 25 complex [cytoplasm]. r_1365_25_complex_formation, no gene assigned.
- KLMA_60221_folding [cell envelope] → r 1367 23 complex [cytoplasm]. r_1367_23_complex_formation, no gene assigned.
- KLMA_60221_folding [cell envelope] → r 1368 21 complex [cytoplasm]. r_1368_21_complex_formation, no gene assigned.
- KLMA_60221_folding [cell envelope] → r 1369 22 complex [cytoplasm]. r_1369_22_complex_formation, no gene assigned.
- KLMA_60221_folding [cell envelope] → r 1370 12 complex [cytoplasm]. r_1370_12_complex_formation, no gene assigned.
- KLMA_60221_folding [cell envelope] → r 1371 22 complex [cytoplasm]. r_1371_22_complex_formation, no gene assigned.
- KLMA_60221_folding [cell envelope] → r 1373 22 complex [cytoplasm]. r_1373_22_complex_formation, no gene assigned.
- KLMA_60221_folding [cell envelope] → r 1374 21 complex [cytoplasm]. r_1374_21_complex_formation, no gene assigned.
- KLMA_60221_folding [cell envelope] → r 1375 22 complex [cytoplasm]. r_1375_22_complex_formation, no gene assigned.
- KLMA_60221_folding [cell envelope] → r 1376 21 complex [cytoplasm]. r_1376_21_complex_formation, no gene assigned.
- KLMA_60221_folding [cell envelope] → r 1377 23 complex [cytoplasm]. r_1377_23_complex_formation, no gene assigned.
- KLMA_60221_folding [cell envelope] → r 1378 23 complex [cytoplasm]. r_1378_23_complex_formation, no gene assigned.
- KLMA_60221_folding [cell envelope] → r 1379 22 complex [cytoplasm]. r_1379_22_complex_formation, no gene assigned.
- KLMA_60221_folding [cell envelope] → r 1401 21 complex [cytoplasm]. r_1401_21_complex_formation, no gene assigned.
- KLMA_60221_folding [cell envelope] → r 1402 21 complex [cytoplasm]. r_1402_21_complex_formation, no gene assigned.
- KLMA_60221_folding [cell envelope] → r 1403 21 complex [cytoplasm]. r_1403_21_complex_formation, no gene assigned.
- KLMA_60221_folding [cell envelope] → r 1559 21 complex [cytoplasm]. r_1559_21_complex_formation, no gene assigned.
- KLMA_60221_folding [cell envelope] → r 1560 21 complex [cytoplasm]. r_1560_21_complex_formation, no gene assigned.
- KLMA 60226 peptide [cytoplasm] → KLMA 60226 peptide [mitochondrion]. Importing KLMA_60226 into m, no gene assigned.
- KLMA 60226 subunit [mitochondrion] → KLMA 60226 subunit [cytoplasm]. export KLMA_60226 subunit from m, no gene assigned.
- KLMA 60243 peptide [cytoplasm] → KLMA 60243 peptide [peroxisome]. Importing KLMA_60243 into p, no gene assigned.
- KLMA 60243 subunit [peroxisome] → KLMA 60243 subunit [cytoplasm]. export KLMA_60243 subunit from p, no gene assigned.
- KLMA 60252 peptide [cytoplasm] → KLMA 60252 peptide [nucleus]. Importing KLMA_60252 into n, no gene assigned.
- KLMA 60252 subunit [nucleus] → KLMA 60252 subunit [cytoplasm]. export KLMA_60252 subunit from n, no gene assigned.
- H2O [cytoplasm] + KLMA 60256 translocate 3 [cytoplasm] → KLMA_60256 [endoplasmic reticulum] + KLMA_60256_sp [endoplasmic reticulum]. KLMA_60256 Signal peptidase, no gene assigned.
- 4 Glucose(3)Mannose(9)GlucoseNAc(2)-PP-dolichol [endoplasmic reticulum] + KLMA_60256 [endoplasmic reticulum] → 4 dolichyl phosphate[endoplasmic reticulum] + KLMA_60256_G3M9 [endoplasmic reticulum]. KLMA_60256_ERNG_NG_OSTC_complex ER N-glycosylation, no gene assigned.
- KLMA_60256_sp [endoplasmic reticulum] → KLMA 60256 sp [cytoplasm]. KLMA_60256_export sp to cytosol, no gene assigned.
- 8 Ubiquitin for Transfer [cytoplasm] + KLMA_60256_M9_misf_G5 [endoplasmic reticulum] → 8 Ubiquitin [cytoplasm] + KLMA 60256 M9 misf G6 [cytoplasm]. KLMA_60256_M9_Survaliancecplx formation of misfoled protein_Yos9p_Hrd1p_Hrd3p, no gene assigned.
- KLMA 60256 M9 misf G6 [cytoplasm] → 8 N-acetyl-alpha-D-glucosamine 1-phosphate [cytoplasm] + 28 D-mannose [endoplasmic reticulum] + KLMA 60256 misfolding [cytoplasm]. KLMA 60256 M9 ERAD sec Dsk2p Rad23p Png1p Uba1p complex, no gene assigned.
- H2O [cytoplasm] + GTP [cytoplasm] + KLMA 60256 M8 GNG G4 mature[Golgi] [Golgi] → H+ [cytoplasm] + phosphate [cytoplasm] + GDP [cytoplasm] + KLMA_60256_folding [cell envelope]. KLMA 60256 M8 GNG G4 mature LDSV Arf1p Sec3p Sec5p Sec6p Sec8p Sec10p Sec15p Exo70p Exo84p Sec4p Chc1p Clc1p, no gene assigned.
- KLMA_60256_folding [cell envelope] → r 1703 1 complex [cytoplasm]. r_1703_1_complex_formation, no gene assigned.
- H2O [cytoplasm] + KLMA 60263 translocate 3 [cytoplasm] → KLMA_60263 [endoplasmic reticulum] + KLMA_60263_sp [endoplasmic reticulum]. KLMA_60263 Signal peptidase, no gene assigned.
- 2 Glucose(3)Mannose(9)GlucoseNAc(2)-PP-dolichol [endoplasmic reticulum] + KLMA_60263 [endoplasmic reticulum] → 2 dolichyl phosphate[endoplasmic reticulum] + KLMA_60263_G3M9 [endoplasmic reticulum]. KLMA_60263_ERNG_NG_OSTC_complex ER N-glycosylation, no gene assigned.
- KLMA_60263_sp [endoplasmic reticulum] → KLMA 60263 sp [cytoplasm]. KLMA_60263_export sp to cytosol, no gene assigned.
- 8 Ubiquitin for Transfer [cytoplasm] + KLMA_60263_M9_misf_G5 [endoplasmic reticulum] → 8 Ubiquitin [cytoplasm] + KLMA 60263 M9 misf G6 [cytoplasm]. KLMA 60263 M9 ERADM sec Sbh1p Sss1p Ssh1p Cdc48p Ubx2p Ufd1p Npl4p complex, no gene assigned.
- KLMA 60263 M9 misf G6 [cytoplasm] → 4 N-acetyl-alpha-D-glucosamine 1-phosphate [cytoplasm] + 14 D-mannose [endoplasmic reticulum] + KLMA 60263 misfolding [cytoplasm]. KLMA 60263 M9 ERAD sec Dsk2p Rad23p Png1p Uba1p complex, no gene assigned.
- 2 H2O [cytoplasm] + 2 GTP [cytoplasm] + KLMA 60263 M8 GNG G4 mature[Golgi] [Golgi] → 2 H+ [cytoplasm] + 2 phosphate [cytoplasm] + 2 GDP [cytoplasm] + KLMA 60263 M8 GNG G4 mature COPI G1 [cytoplasm]. KLMA 60263 M8 GNG G4 mature GLER COPI formation Arf1p Gea1p Gea2p Rer1p Erd2p Cop1p Sec26p Sec27p Sec21p Ret2p Sec28p Ret3p, no gene assigned.
- KLMA 60263 M8 GNG G4 mature COPI G1 [cytoplasm] → KLMA_60263_mature [endoplasmic reticulum]. KLMA 60263 M8 GNG G4 mature GLER COPI uncoating and fission Rer1p Ret2p Cop1p Sec27p Sec21p Bet1p, no gene assigned.
- KLMA 60271 peptide [cytoplasm] → KLMA 60271 peptide [mitochondrion]. Importing KLMA_60271 into m, no gene assigned.
- KLMA 60271 subunit [mitochondrion] → KLMA 60271 subunit [cytoplasm]. export KLMA_60271 subunit from m, no gene assigned.
- 11 ATP [cytoplasm] + 11 H2O [cytoplasm] + KLMA 60275 translocate 3 [cytoplasm] → 11 H+ [cytoplasm] + 11 ADP [cytoplasm] + 11 phosphate [cytoplasm] + KLMA_60275 [endoplasmic reticulum]. KLMA_60275_Post_translation_PSTA_sec_BIP_NEFS_complex, no gene assigned.
- 8 Ubiquitin for Transfer [cytoplasm] + KLMA_60275_misf_G5 [endoplasmic reticulum] → 8 Ubiquitin [cytoplasm] + KLMA 60275 misf G6 [cytoplasm]. KLMA_60275_Survaliancecplx formation of misfoled protein_Yos9p_Hrd1p_Hrd3p, no gene assigned.
- H2O [cytoplasm] + GTP [cytoplasm] + KLMA 60275 mature[Golgi] [Golgi] → H+ [cytoplasm] + phosphate [cytoplasm] + GDP [cytoplasm] + KLMA_60275_folding [cell envelope]. KLMA 60275 mature LDSV Arf1p Sec3p Sec5p Sec6p Sec8p Sec10p Sec15p Exo70p Exo84p Sec4p Chc1p Clc1p, no gene assigned.
- KLMA_60275_folding [cell envelope] → r 0366 complex [cytoplasm]. r_0366_complex_formation, no gene assigned.
- KLMA_60275_folding [cell envelope] → r 0367 complex [cytoplasm]. r_0367_complex_formation, no gene assigned.
- KLMA 60281 translocate 2 [cytoplasm] → KLMA_60281 [endoplasmic reticulum]. KLMA_60281_Post_translation_PSTB_sec_Get1_Get2_complex, no gene assigned.
- 8 Ubiquitin for Transfer [cytoplasm] + KLMA_60281_GPI_G6_M9_misf_G5 [endoplasmic reticulum] → 8 Ubiquitin [cytoplasm] + KLMA 60281 GPI G6 M9 misf G6 [cytoplasm]. KLMA 60281 GPI G6 M9 ERADM sec Sbh1p Sss1p Ssh1p Cdc48p Ubx2p Ufd1p Npl4p complex, no gene assigned.
- KLMA 60281 GPI G6 M9 misf G6 [cytoplasm] → 2 N-acetyl-alpha-D-glucosamine 1-phosphate [cytoplasm] + 7 D-mannose [endoplasmic reticulum] + KLMA 60281 misfolding [cytoplasm]. KLMA 60281 GPI G6 M9 ERAD sec Dsk2p Rad23p Png1p Uba1p complex, no gene assigned.
- 2 H2O [cytoplasm] + 2 GTP [cytoplasm] + KLMA 60281 GPI G6 M8 GNG G4 mature[Golgi] [Golgi] → 2 H+ [cytoplasm] + 2 phosphate [cytoplasm] + 2 GDP [cytoplasm] + KLMA 60281 GPI G6 M8 GNG G4 mature COPI G1 [cytoplasm]. KLMA 60281 GPI G6 M8 GNG G4 mature GLER COPI formation Arf1p Gea1p Gea2p Rer1p Erd2p Cop1p Sec26p Sec27p Sec21p Ret2p Sec28p Ret3p, no gene assigned.
- KLMA 60281 GPI G6 M8 GNG G4 mature COPI G1 [cytoplasm] → KLMA_60281_mature [endoplasmic reticulum]. KLMA 60281 GPI G6 M8 GNG G4 mature GLER COPI uncoating and fission Rer1p Ret2p Cop1p Sec27p Sec21p Bet1p, no gene assigned.
- KLMA 60284 peptide [cytoplasm] → KLMA 60284 peptide [nucleus]. Importing KLMA_60284 into n, no gene assigned.
- KLMA 60284 subunit [nucleus] → KLMA 60284 subunit [cytoplasm]. export KLMA_60284 subunit from n, no gene assigned.
- 5 ATP [cytoplasm] + 5 H2O [cytoplasm] + KLMA 60294 translocate 3 [cytoplasm] → 5 H+ [cytoplasm] + 5 ADP [cytoplasm] + 5 phosphate [cytoplasm] + KLMA_60294 [endoplasmic reticulum]. KLMA_60294_Post_translation_PSTA_sec_BIP_NEFS_complex, no gene assigned.
- 8 Ubiquitin for Transfer [cytoplasm] + KLMA_60294_misf_G5 [endoplasmic reticulum] → 8 Ubiquitin [cytoplasm] + KLMA 60294 misf G6 [cytoplasm]. KLMA_60294_Survaliancecplx formation of misfoled protein_Yos9p_Hrd1p_Hrd3p, no gene assigned.
- H2O [cytoplasm] + GTP [cytoplasm] + KLMA 60294 mature[Golgi] [Golgi] → H+ [cytoplasm] + phosphate [cytoplasm] + GDP [cytoplasm] + KLMA_60294_folding [cell envelope]. KLMA 60294 mature LDSV Arf1p Sec3p Sec5p Sec6p Sec8p Sec10p Sec15p Exo70p Exo84p Sec4p Chc1p Clc1p, no gene assigned.
- KLMA_60294_folding [cell envelope] → r 1223 15 complex [cytoplasm]. r_1223_15_complex_formation, no gene assigned.
- KLMA_60294_folding [cell envelope] → r 1225 15 complex [cytoplasm]. r_1225_15_complex_formation, no gene assigned.
- KLMA_60294_folding [cell envelope] → r 1227 14 complex [cytoplasm]. r_1227_14_complex_formation, no gene assigned.
- KLMA_60294_folding [cell envelope] → r 1229 14 complex [cytoplasm]. r_1229_14_complex_formation, no gene assigned.
- KLMA_60294_folding [cell envelope] → r 1231 14 complex [cytoplasm]. r_1231_14_complex_formation, no gene assigned.
- KLMA_60294_folding [cell envelope] → r 1280 14 complex [cytoplasm]. r_1280_14_complex_formation, no gene assigned.
- KLMA_60294_folding [cell envelope] → r 1287 14 complex [cytoplasm]. r_1287_14_complex_formation, no gene assigned.
- KLMA_60294_folding [cell envelope] → r 1290 14 complex [cytoplasm]. r_1290_14_complex_formation, no gene assigned.
- KLMA_60294_folding [cell envelope] → r 1300 13 complex [cytoplasm]. r_1300_13_complex_formation, no gene assigned.
- KLMA_60294_folding [cell envelope] → r 1302 14 complex [cytoplasm]. r_1302_14_complex_formation, no gene assigned.
- H2O [cytoplasm] + KLMA 60323 translocate 3 [cytoplasm] → KLMA_60323 [endoplasmic reticulum] + KLMA_60323_sp [endoplasmic reticulum]. KLMA_60323 Signal peptidase, no gene assigned.
- 3 Glucose(3)Mannose(9)GlucoseNAc(2)-PP-dolichol [endoplasmic reticulum] + KLMA_60323 [endoplasmic reticulum] → 3 dolichyl phosphate[endoplasmic reticulum] + KLMA_60323_G3M9 [endoplasmic reticulum]. KLMA_60323_ERNG_NG_OSTC_complex ER N-glycosylation, no gene assigned.
- KLMA_60323_sp [endoplasmic reticulum] → KLMA 60323 sp [cytoplasm]. KLMA_60323_export sp to cytosol, no gene assigned.
- 8 Ubiquitin for Transfer [cytoplasm] + KLMA_60323_M9_misf_G5 [endoplasmic reticulum] → 8 Ubiquitin [cytoplasm] + KLMA 60323 M9 misf G6 [cytoplasm]. KLMA_60323_M9_Survaliancecplx formation of misfoled protein_Yos9p_Hrd1p_Hrd3p, no gene assigned.
- KLMA 60323 M9 misf G6 [cytoplasm] → 6 N-acetyl-alpha-D-glucosamine 1-phosphate [cytoplasm] + 21 D-mannose [endoplasmic reticulum] + KLMA 60323 misfolding [cytoplasm]. KLMA 60323 M9 ERAD sec Dsk2p Rad23p Png1p Uba1p complex, no gene assigned.
- H2O [cytoplasm] + GTP [cytoplasm] + KLMA 60323 M8 GNG G4 mature[Golgi] [Golgi] → H+ [cytoplasm] + phosphate [cytoplasm] + GDP [cytoplasm] + KLMA_60323_folding [cell envelope]. KLMA 60323 M8 GNG G4 mature LDSV Arf1p Sec3p Sec5p Sec6p Sec8p Sec10p Sec15p Exo70p Exo84p Sec4p Chc1p Clc1p, no gene assigned.
- KLMA_60323_folding [cell envelope] → r 1608 3 fwd complex [cytoplasm]. r_1608_3_fwd_complex_formation, no gene assigned.
- KLMA_60323_folding [cell envelope] → r 1608 3 rvs complex [cytoplasm]. r_1608_3_rvs_complex_formation, no gene assigned.
- KLMA_60323_folding [cell envelope] → r 1678 2 fwd complex [cytoplasm]. r_1678_2_fwd_complex_formation, no gene assigned.
- KLMA_60323_folding [cell envelope] → r 1678 2 rvs complex [cytoplasm]. r_1678_2_rvs_complex_formation, no gene assigned.
- 17 ATP [cytoplasm] + 17 H2O [cytoplasm] + KLMA 60327 translocate 3 [cytoplasm] → 17 H+ [cytoplasm] + 17 ADP [cytoplasm] + 17 phosphate [cytoplasm] + KLMA_60327 [endoplasmic reticulum]. KLMA_60327_Post_translation_PSTA_sec_BIP_NEFS_complex, no gene assigned.
- 2 Glucose(3)Mannose(9)GlucoseNAc(2)-PP-dolichol [endoplasmic reticulum] + KLMA_60327 [endoplasmic reticulum] → 2 dolichyl phosphate[endoplasmic reticulum] + KLMA_60327_G3M9 [endoplasmic reticulum]. KLMA_60327_ERNG_NG_OSTC_complex ER N-glycosylation, no gene assigned.
- 8 Ubiquitin for Transfer [cytoplasm] + KLMA_60327_M9_misf_G5 [endoplasmic reticulum] → 8 Ubiquitin [cytoplasm] + KLMA 60327 M9 misf G6 [cytoplasm]. KLMA_60327_M9_Survaliancecplx formation of misfoled protein_Yos9p_Hrd1p_Hrd3p, no gene assigned.
- KLMA 60327 M9 misf G6 [cytoplasm] → 4 N-acetyl-alpha-D-glucosamine 1-phosphate [cytoplasm] + 14 D-mannose [endoplasmic reticulum] + KLMA 60327 misfolding [cytoplasm]. KLMA 60327 M9 ERAD sec Dsk2p Rad23p Png1p Uba1p complex, no gene assigned.
- KLMA 60327 M8 GNG G4 mature[Golgi] [Golgi] → KLMA 60327 folding [cytoplasm]. KLMA 60327 M8 GNG G4 mature transportFromGolgiToOthercompartment, no gene assigned.
- KLMA 60335 peptide [cytoplasm] → KLMA 60335 peptide [mitochondrion]. Importing KLMA_60335 into m, no gene assigned.
- KLMA 60335 subunit [mitochondrion] → KLMA 60335 subunit [cytoplasm]. export KLMA_60335 subunit from m, no gene assigned.
- 9 ATP [cytoplasm] + 9 H2O [cytoplasm] + KLMA 60338 translocate 3 [cytoplasm] → 9 H+ [cytoplasm] + 9 ADP [cytoplasm] + 9 phosphate [cytoplasm] + KLMA_60338 [endoplasmic reticulum]. KLMA_60338_Post_translation_PSTA_sec_BIP_NEFS_complex, no gene assigned.
- 8 Ubiquitin for Transfer [cytoplasm] + KLMA_60338_misf_G5 [endoplasmic reticulum] → 8 Ubiquitin [cytoplasm] + KLMA 60338 misf G6 [cytoplasm]. KLMA_60338_Survaliancecplx formation of misfoled protein_Yos9p_Hrd1p_Hrd3p, no gene assigned.
- H2O [cytoplasm] + GTP [cytoplasm] + KLMA 60338 mature[Golgi] [Golgi] → H+ [cytoplasm] + phosphate [cytoplasm] + GDP [cytoplasm] + KLMA_60338_folding [cell envelope]. KLMA 60338 mature LDSV Arf1p Sec3p Sec5p Sec6p Sec8p Sec10p Sec15p Exo70p Exo84p Sec4p Chc1p Clc1p, no gene assigned.
- KLMA_60338_folding [cell envelope] → r 1416 3 fwd complex [cytoplasm]. r_1416_3_fwd_complex_formation, no gene assigned.
- KLMA_60338_folding [cell envelope] → r 1416 3 rvs complex [cytoplasm]. r_1416_3_rvs_complex_formation, no gene assigned.
- KLMA_60338_folding [cell envelope] → r 1417 2 fwd complex [cytoplasm]. r_1417_2_fwd_complex_formation, no gene assigned.
- KLMA_60338_folding [cell envelope] → r 1417 2 rvs complex [cytoplasm]. r_1417_2_rvs_complex_formation, no gene assigned.
- KLMA_60338_folding [cell envelope] → r 1418 5 fwd complex [cytoplasm]. r_1418_5_fwd_complex_formation, no gene assigned.
- KLMA_60338_folding [cell envelope] → r 1418 5 rvs complex [cytoplasm]. r_1418_5_rvs_complex_formation, no gene assigned.
- KLMA_60338_folding [cell envelope] → r 1423 4 fwd complex [cytoplasm]. r_1423_4_fwd_complex_formation, no gene assigned.
- KLMA_60338_folding [cell envelope] → r 1423 4 rvs complex [cytoplasm]. r_1423_4_rvs_complex_formation, no gene assigned.
- KLMA_60338_folding [cell envelope] → r 1424 5 fwd complex [cytoplasm]. r_1424_5_fwd_complex_formation, no gene assigned.
- KLMA_60338_folding [cell envelope] → r 1424 5 rvs complex [cytoplasm]. r_1424_5_rvs_complex_formation, no gene assigned.
- KLMA_60338_folding [cell envelope] → r 1432 3 fwd complex [cytoplasm]. r_1432_3_fwd_complex_formation, no gene assigned.
- KLMA_60338_folding [cell envelope] → r 1432 3 rvs complex [cytoplasm]. r_1432_3_rvs_complex_formation, no gene assigned.
- KLMA_60338_folding [cell envelope] → r 1449 3 fwd complex [cytoplasm]. r_1449_3_fwd_complex_formation, no gene assigned.
- KLMA_60338_folding [cell envelope] → r 1449 3 rvs complex [cytoplasm]. r_1449_3_rvs_complex_formation, no gene assigned.
- KLMA_60338_folding [cell envelope] → r 1466 3 fwd complex [cytoplasm]. r_1466_3_fwd_complex_formation, no gene assigned.
- KLMA_60338_folding [cell envelope] → r 1466 3 rvs complex [cytoplasm]. r_1466_3_rvs_complex_formation, no gene assigned.
- KLMA 60357 peptide [cytoplasm] → KLMA 60357 peptide [mitochondrion]. Importing KLMA_60357 into m, no gene assigned.
- KLMA 60357 subunit [mitochondrion] → KLMA 60357 subunit [cytoplasm]. export KLMA_60357 subunit from m, no gene assigned.
- H2O [cytoplasm] + KLMA 60361 translocate 3 [cytoplasm] → KLMA_60361 [endoplasmic reticulum] + KLMA_60361_sp [endoplasmic reticulum]. KLMA_60361 Signal peptidase, no gene assigned.
- 3 Glucose(3)Mannose(9)GlucoseNAc(2)-PP-dolichol [endoplasmic reticulum] + KLMA_60361 [endoplasmic reticulum] → 3 dolichyl phosphate[endoplasmic reticulum] + KLMA_60361_G3M9 [endoplasmic reticulum]. KLMA_60361_ERNG_NG_OSTC_complex ER N-glycosylation, no gene assigned.
- KLMA_60361_sp [endoplasmic reticulum] → KLMA 60361 sp [cytoplasm]. KLMA_60361_export sp to cytosol, no gene assigned.
- 8 Ubiquitin for Transfer [cytoplasm] + KLMA_60361_M9_misf_G5 [endoplasmic reticulum] → 8 Ubiquitin [cytoplasm] + KLMA 60361 M9 misf G6 [cytoplasm]. KLMA_60361_M9_Survaliancecplx formation of misfoled protein_Yos9p_Hrd1p_Hrd3p, no gene assigned.
- KLMA 60361 M9 misf G6 [cytoplasm] → 6 N-acetyl-alpha-D-glucosamine 1-phosphate [cytoplasm] + 21 D-mannose [endoplasmic reticulum] + KLMA 60361 misfolding [cytoplasm]. KLMA 60361 M9 ERAD sec Dsk2p Rad23p Png1p Uba1p complex, no gene assigned.
- H2O [cytoplasm] + GTP [cytoplasm] + KLMA 60361 M8 GNG G4 mature[Golgi] [Golgi] → H+ [cytoplasm] + phosphate [cytoplasm] + GDP [cytoplasm] + KLMA_60361_folding [cell envelope]. KLMA 60361 M8 GNG G4 mature LDSV Arf1p Sec3p Sec5p Sec6p Sec8p Sec10p Sec15p Exo70p Exo84p Sec4p Chc1p Clc1p, no gene assigned.
- KLMA_60361_folding [cell envelope] → r 1349 complex [cytoplasm]. r_1349_complex_formation, no gene assigned.
- KLMA_60361_folding [cell envelope] → sec_Gup1p_complex [endoplasmic reticulum membrane]. sec_Gup1p_complex_formation, no gene assigned.
- H2O [cytoplasm] + KLMA 60370 translocate 3 [cytoplasm] → KLMA_60370 [endoplasmic reticulum] + KLMA_60370_sp [endoplasmic reticulum]. KLMA_60370 Signal peptidase, no gene assigned.
- KLMA_60370_sp [endoplasmic reticulum] → KLMA 60370 sp [cytoplasm]. KLMA_60370_export sp to cytosol, no gene assigned.
- 8 Ubiquitin for Transfer [cytoplasm] + KLMA_60370_misf_G5 [endoplasmic reticulum] → 8 Ubiquitin [cytoplasm] + KLMA 60370 misf G6 [cytoplasm]. KLMA_60370_Survaliancecplx formation of misfoled protein_Yos9p_Hrd1p_Hrd3p, no gene assigned.
- H2O [cytoplasm] + GTP [cytoplasm] + KLMA 60370 mature[Golgi] [Golgi] → H+ [cytoplasm] + phosphate [cytoplasm] + GDP [cytoplasm] + KLMA_60370_folding [cell envelope]. KLMA 60370 mature LDSV Arf1p Sec3p Sec5p Sec6p Sec8p Sec10p Sec15p Exo70p Exo84p Sec4p Chc1p Clc1p, no gene assigned.
- KLMA_60370_folding [cell envelope] → r 1388 fwd complex [cytoplasm]. r_1388_fwd_complex_formation, no gene assigned.
- KLMA_60370_folding [cell envelope] → r 1388 rvs complex [cytoplasm]. r_1388_rvs_complex_formation, no gene assigned.
- KLMA 60393 peptide [cytoplasm] → KLMA 60393 peptide [mitochondrion]. Importing KLMA_60393 into m, no gene assigned.
- KLMA 60393 subunit [mitochondrion] → KLMA 60393 subunit [cytoplasm]. export KLMA_60393 subunit from m, no gene assigned.
- KLMA 60401 peptide [cytoplasm] → KLMA 60401 peptide [peroxisome]. Importing KLMA_60401 into p, no gene assigned.
- KLMA 60401 subunit [peroxisome] → KLMA 60401 subunit [cytoplasm]. export KLMA_60401 subunit from p, no gene assigned.
- H2O [cytoplasm] + KLMA 60414 translocate 3 [cytoplasm] → KLMA_60414 [endoplasmic reticulum] + KLMA_60414_sp [endoplasmic reticulum]. KLMA_60414 Signal peptidase, no gene assigned.
- KLMA_60414_sp [endoplasmic reticulum] → KLMA 60414 sp [cytoplasm]. KLMA_60414_export sp to cytosol, no gene assigned.
- 8 Ubiquitin for Transfer [cytoplasm] + KLMA_60414_misf_G5 [endoplasmic reticulum] → 8 Ubiquitin [cytoplasm] + KLMA 60414 misf G6 [cytoplasm]. KLMA_60414_Survaliancecplx formation of misfoled protein_Yos9p_Hrd1p_Hrd3p, no gene assigned.
- H2O [cytoplasm] + GTP [cytoplasm] + KLMA 60414 mature[Golgi] [Golgi] → H+ [cytoplasm] + phosphate [cytoplasm] + GDP [cytoplasm] + KLMA_60414_folding [cell envelope]. KLMA 60414 mature LDSV Arf1p Sec3p Sec5p Sec6p Sec8p Sec10p Sec15p Exo70p Exo84p Sec4p Chc1p Clc1p, no gene assigned.
- KLMA_60414_folding [cell envelope] → r 1310 2 fwd complex [cytoplasm]. r_1310_2_fwd_complex_formation, no gene assigned.
- KLMA_60414_folding [cell envelope] → r 1310 2 rvs complex [cytoplasm]. r_1310_2_rvs_complex_formation, no gene assigned.
- KLMA_60414_folding [cell envelope] → r 1360 2 fwd complex [cytoplasm]. r_1360_2_fwd_complex_formation, no gene assigned.
- KLMA_60414_folding [cell envelope] → r 1360 2 rvs complex [cytoplasm]. r_1360_2_rvs_complex_formation, no gene assigned.
- KLMA_60414_folding [cell envelope] → r 1478 3 fwd complex [cytoplasm]. r_1478_3_fwd_complex_formation, no gene assigned.
- KLMA_60414_folding [cell envelope] → r 1478 3 rvs complex [cytoplasm]. r_1478_3_rvs_complex_formation, no gene assigned.
- H2O [cytoplasm] + KLMA 60417 translocate 3 [cytoplasm] → KLMA_60417 [endoplasmic reticulum] + KLMA_60417_sp [endoplasmic reticulum]. KLMA_60417 Signal peptidase, no gene assigned.
- Glucose(3)Mannose(9)GlucoseNAc(2)-PP-dolichol [endoplasmic reticulum] + KLMA_60417 [endoplasmic reticulum] → dolichyl phosphate[endoplasmic reticulum] + KLMA_60417_G3M9 [endoplasmic reticulum]. KLMA_60417_ERNG_NG_OSTC_complex ER N-glycosylation, no gene assigned.
- KLMA_60417_sp [endoplasmic reticulum] → KLMA 60417 sp [cytoplasm]. KLMA_60417_export sp to cytosol, no gene assigned.
- 8 Ubiquitin for Transfer [cytoplasm] + KLMA_60417_M9_misf_G5 [endoplasmic reticulum] → 8 Ubiquitin [cytoplasm] + KLMA 60417 M9 misf G6 [cytoplasm]. KLMA_60417_M9_Survaliancecplx formation of misfoled protein_Yos9p_Hrd1p_Hrd3p, no gene assigned.
- KLMA 60417 M9 misf G6 [cytoplasm] → 2 N-acetyl-alpha-D-glucosamine 1-phosphate [cytoplasm] + 7 D-mannose [endoplasmic reticulum] + KLMA 60417 misfolding [cytoplasm]. KLMA 60417 M9 ERAD sec Dsk2p Rad23p Png1p Uba1p complex, no gene assigned.
- 2 H2O [cytoplasm] + 2 GTP [cytoplasm] + KLMA 60417 M8 GNG G4 mature[Golgi] [Golgi] → 2 H+ [cytoplasm] + 2 phosphate [cytoplasm] + 2 GDP [cytoplasm] + KLMA 60417 M8 GNG G4 mature COPI G1 [cytoplasm]. KLMA 60417 M8 GNG G4 mature GLER COPI formation Arf1p Gea1p Gea2p Rer1p Erd2p Cop1p Sec26p Sec27p Sec21p Ret2p Sec28p Ret3p, no gene assigned.
- KLMA 60417 M8 GNG G4 mature COPI G1 [cytoplasm] → KLMA_60417_mature [endoplasmic reticulum]. KLMA 60417 M8 GNG G4 mature GLER COPI uncoating and fission Rer1p Ret2p Cop1p Sec27p Sec21p Bet1p, no gene assigned.
- KLMA 60419 translocate 2 [cytoplasm] → KLMA_60419 [endoplasmic reticulum]. KLMA_60419_Post_translation_PSTB_sec_Get1_Get2_complex, no gene assigned.
- 8 Ubiquitin for Transfer [cytoplasm] + KLMA_60419_GPI_G6_OG_M1_M9_misf_G5 [endoplasmic reticulum] → 8 Ubiquitin [cytoplasm] + KLMA 60419 GPI G6 OG M1 M9 misf G6 [cytoplasm]. KLMA 60419 GPI G6 OG M1 M9 ERADM sec Sbh1p Sss1p Ssh1p Cdc48p Ubx2p Ufd1p Npl4p complex, no gene assigned.
- KLMA 60419 GPI G6 OG M1 M9 misf G6 [cytoplasm] → 18 N-acetyl-alpha-D-glucosamine 1-phosphate [cytoplasm] + 64 D-mannose [endoplasmic reticulum] + KLMA 60419 misfolding [cytoplasm]. KLMA 60419 GPI G6 OG M1 M9 ERAD sec Dsk2p Rad23p Png1p Uba1p complex, no gene assigned.
- 2 H2O [cytoplasm] + 2 GTP [cytoplasm] + KLMA 60419 GPI G6 OG M1 M8 GNG G4 GOG G2 mature[Golgi] [Golgi] → 2 H+ [cytoplasm] + 2 phosphate [cytoplasm] + 2 GDP [cytoplasm] + KLMA 60419 GPI G6 OG M1 M8 GNG G4 GOG G2 mature COPI G1 [cytoplasm]. KLMA 60419 GPI G6 OG M1 M8 GNG G4 GOG G2 mature GLER COPI formation Arf1p Gea1p Gea2p Rer1p Erd2p Cop1p Sec26p Sec27p Sec21p Ret2p Sec28p Ret3p, no gene assigned.
- KLMA 60419 GPI G6 OG M1 M8 GNG G4 GOG G2 mature COPI G1 [cytoplasm] → KLMA_60419_mature [endoplasmic reticulum]. KLMA 60419 GPI G6 OG M1 M8 GNG G4 GOG G2 mature GLER COPI uncoating and fission Rer1p Ret2p Cop1p Sec27p Sec21p Bet1p, no gene assigned.
- 12 ATP [cytoplasm] + 12 H2O [cytoplasm] + KLMA 60420 translocate 3 [cytoplasm] → 12 H+ [cytoplasm] + 12 ADP [cytoplasm] + 12 phosphate [cytoplasm] + KLMA_60420 [endoplasmic reticulum]. KLMA_60420_Post_translation_PSTA_sec_BIP_NEFS_complex, no gene assigned.
- 8 Ubiquitin for Transfer [cytoplasm] + KLMA_60420_DSB_misf_G5 [endoplasmic reticulum] → 8 Ubiquitin [cytoplasm] + KLMA 60420 DSB misf G6 [cytoplasm]. KLMA_60420_DSB_Survaliancecplx formation of misfoled protein_Yos9p_Hrd1p_Hrd3p, no gene assigned.
- KLMA 60420 DSB mature[Golgi] [Golgi] → KLMA 60420 folding [mitochondrion]. KLMA 60420 DSB mature transportFromGolgiToOthercompartment, no gene assigned.
- KLMA 60420 folding [mitochondrion] → r 0034 fwd complex [cytoplasm]. r_0034_fwd_complex_formation, no gene assigned.
- KLMA 60420 folding [mitochondrion] → r 0034 rvs complex [cytoplasm]. r_0034_rvs_complex_formation, no gene assigned.
- KLMA 60420 folding [mitochondrion] → r 0169 3 complex [cytoplasm]. r_0169_3_complex_formation, no gene assigned.
- KLMA 60420 folding [mitochondrion] → r 0170 3 complex [cytoplasm]. r_0170_3_complex_formation, no gene assigned.
- KLMA 60420 folding [mitochondrion] → r 0607 complex [cytoplasm]. r_0607_complex_formation, no gene assigned.
- KLMA 60420 folding [mitochondrion] → r 0608 complex [cytoplasm]. r_0608_complex_formation, no gene assigned.
- H2O [cytoplasm] + KLMA 60426 translocate 3 [cytoplasm] → KLMA_60426 [endoplasmic reticulum] + KLMA_60426_sp [endoplasmic reticulum]. KLMA_60426 Signal peptidase, no gene assigned.
- 3 Glucose(3)Mannose(9)GlucoseNAc(2)-PP-dolichol [endoplasmic reticulum] + KLMA_60426 [endoplasmic reticulum] → 3 dolichyl phosphate[endoplasmic reticulum] + KLMA_60426_G3M9 [endoplasmic reticulum]. KLMA_60426_ERNG_NG_OSTC_complex ER N-glycosylation, no gene assigned.
- KLMA_60426_sp [endoplasmic reticulum] → KLMA 60426 sp [cytoplasm]. KLMA_60426_export sp to cytosol, no gene assigned.
- 8 Ubiquitin for Transfer [cytoplasm] + KLMA_60426_M9_misf_G5 [endoplasmic reticulum] → 8 Ubiquitin [cytoplasm] + KLMA 60426 M9 misf G6 [cytoplasm]. KLMA 60426 M9 ERADM sec Sbh1p Sss1p Ssh1p Cdc48p Ubx2p Ufd1p Npl4p complex, no gene assigned.
- KLMA 60426 M9 misf G6 [cytoplasm] → 6 N-acetyl-alpha-D-glucosamine 1-phosphate [cytoplasm] + 21 D-mannose [endoplasmic reticulum] + KLMA 60426 misfolding [cytoplasm]. KLMA 60426 M9 ERAD sec Dsk2p Rad23p Png1p Uba1p complex, no gene assigned.
- 2 H2O [cytoplasm] + 2 GTP [cytoplasm] + KLMA 60426 M8 GNG G4 mature[Golgi] [Golgi] → 2 H+ [cytoplasm] + 2 phosphate [cytoplasm] + 2 GDP [cytoplasm] + KLMA 60426 M8 GNG G4 mature COPI G1 [cytoplasm]. KLMA 60426 M8 GNG G4 mature GLER COPI formation Arf1p Gea1p Gea2p Rer1p Erd2p Cop1p Sec26p Sec27p Sec21p Ret2p Sec28p Ret3p, no gene assigned.
- KLMA 60426 M8 GNG G4 mature COPI G1 [cytoplasm] → KLMA_60426_mature [endoplasmic reticulum]. KLMA 60426 M8 GNG G4 mature GLER COPI uncoating and fission Rer1p Ret2p Cop1p Sec27p Sec21p Bet1p, no gene assigned.
- H2O [cytoplasm] + KLMA 60455 translocate 3 [cytoplasm] → KLMA_60455 [endoplasmic reticulum] + KLMA_60455_sp [endoplasmic reticulum]. KLMA_60455 Signal peptidase, no gene assigned.
- 2 dolichyl D-mannosyl phosphate [endoplasmic reticulum] + KLMA_60455 [endoplasmic reticulum] → 2 dolichyl phosphate[endoplasmic reticulum] + KLMA_60455_OG_M1 [endoplasmic reticulum]. KLMA_60455_OG_EROG_Pmt2p_Pmt5p_Pmt1p_Pmt6p_Pmt4p_Pmt3p_complex ER O-glycosylation, no gene assigned.
- 6 Glucose(3)Mannose(9)GlucoseNAc(2)-PP-dolichol [endoplasmic reticulum] + KLMA_60455_OG_M1 [endoplasmic reticulum] → 6 dolichyl phosphate[endoplasmic reticulum] + KLMA_60455_OG_M1_G3M9 [endoplasmic reticulum]. KLMA_60455_OG_M1_ERNG_NG_OSTC_complex ER N-glycosylation, no gene assigned.
- KLMA_60455_sp [endoplasmic reticulum] → KLMA 60455 sp [cytoplasm]. KLMA_60455_export sp to cytosol, no gene assigned.
- 8 Ubiquitin for Transfer [cytoplasm] + KLMA_60455_OG_M1_M9_misf_G5 [endoplasmic reticulum] → 8 Ubiquitin [cytoplasm] + KLMA 60455 OG M1 M9 misf G6 [cytoplasm]. KLMA 60455 OG M1 M9 ERADM sec Sbh1p Sss1p Ssh1p Cdc48p Ubx2p Ufd1p Npl4p complex, no gene assigned.
- KLMA 60455 OG M1 M9 misf G6 [cytoplasm] → 12 N-acetyl-alpha-D-glucosamine 1-phosphate [cytoplasm] + 44 D-mannose [endoplasmic reticulum] + KLMA 60455 misfolding [cytoplasm]. KLMA 60455 OG M1 M9 ERAD sec Dsk2p Rad23p Png1p Uba1p complex, no gene assigned.
- 2 H2O [cytoplasm] + 2 GTP [cytoplasm] + KLMA 60455 OG M1 M8 GNG G4 GOG G2 mature[Golgi] [Golgi] → 2 H+ [cytoplasm] + 2 phosphate [cytoplasm] + 2 GDP [cytoplasm] + KLMA 60455 OG M1 M8 GNG G4 GOG G2 mature COPI G1 [cytoplasm]. KLMA 60455 OG M1 M8 GNG G4 GOG G2 mature GLER COPI formation Arf1p Gea1p Gea2p Rer1p Erd2p Cop1p Sec26p Sec27p Sec21p Ret2p Sec28p Ret3p, no gene assigned.
- KLMA 60455 OG M1 M8 GNG G4 GOG G2 mature COPI G1 [cytoplasm] → KLMA_60455_mature [endoplasmic reticulum]. KLMA 60455 OG M1 M8 GNG G4 GOG G2 mature GLER COPI uncoating and fission Rer1p Ret2p Cop1p Sec27p Sec21p Bet1p, no gene assigned.
- H2O [cytoplasm] + KLMA 60457 translocate 3 [cytoplasm] → KLMA_60457 [endoplasmic reticulum] + KLMA_60457_sp [endoplasmic reticulum]. KLMA_60457 Signal peptidase, no gene assigned.
- KLMA_60457_sp [endoplasmic reticulum] → KLMA 60457 sp [cytoplasm]. KLMA_60457_export sp to cytosol, no gene assigned.
- 8 Ubiquitin for Transfer [cytoplasm] + KLMA_60457_misf_G5 [endoplasmic reticulum] → 8 Ubiquitin [cytoplasm] + KLMA 60457 misf G6 [cytoplasm]. KLMA_60457_Survaliancecplx formation of misfoled protein_Yos9p_Hrd1p_Hrd3p, no gene assigned.
- 2 H2O [cytoplasm] + 2 GTP [cytoplasm] + KLMA 60457 mature[Golgi] [Golgi] → 2 H+ [cytoplasm] + 2 phosphate [cytoplasm] + 2 GDP [cytoplasm] + KLMA 60457 mature COPI G1 [cytoplasm]. KLMA 60457 mature GLER COPI formation Arf1p Gea1p Gea2p Rer1p Erd2p Cop1p Sec26p Sec27p Sec21p Ret2p Sec28p Ret3p, no gene assigned.
- KLMA 60457 mature COPI G1 [cytoplasm] → KLMA_60457_mature [endoplasmic reticulum]. KLMA 60457 mature GLER COPI uncoating and fission Rer1p Ret2p Cop1p Sec27p Sec21p Bet1p, no gene assigned.
- KLMA_60457_mature [endoplasmic reticulum] → KLMA_60457_folding [endoplasmic reticulum membrane]. KLMA_60457_mature_GLER3_final demand, no gene assigned.
- KLMA_60457_folding [endoplasmic reticulum membrane] → r 0324 complex [cytoplasm]. r_0324_complex_formation, no gene assigned.
- KLMA 60462 peptide [cytoplasm] → KLMA 60462 peptide [mitochondrion]. Importing KLMA_60462 into m, no gene assigned.
- KLMA 60462 subunit [mitochondrion] → KLMA 60462 subunit [cytoplasm]. export KLMA_60462 subunit from m, no gene assigned.
- 21 ATP [cytoplasm] + 21 H2O [cytoplasm] + KLMA 60465 translocate 3 [cytoplasm] → 21 H+ [cytoplasm] + 21 ADP [cytoplasm] + 21 phosphate [cytoplasm] + KLMA_60465 [endoplasmic reticulum]. KLMA_60465_Post_translation_PSTA_sec_BIP_NEFS_complex, no gene assigned.
- 8 Ubiquitin for Transfer [cytoplasm] + KLMA_60465_misf_G5 [endoplasmic reticulum] → 8 Ubiquitin [cytoplasm] + KLMA 60465 misf G6 [cytoplasm]. KLMA_60465_Survaliancecplx formation of misfoled protein_Yos9p_Hrd1p_Hrd3p, no gene assigned.
- H2O [cytoplasm] + GTP [cytoplasm] + KLMA 60465 mature[Golgi] [Golgi] → H+ [cytoplasm] + phosphate [cytoplasm] + GDP [cytoplasm] + KLMA_60465_folding [cell envelope]. KLMA 60465 mature LDSV Arf1p Sec3p Sec5p Sec6p Sec8p Sec10p Sec15p Exo70p Exo84p Sec4p Chc1p Clc1p, no gene assigned.
- KLMA_60465_folding [cell envelope] → r 1384 3 complex [cytoplasm]. r_1384_3_complex_formation, no gene assigned.
- KLMA 60482 peptide [cytoplasm] → KLMA 60482 peptide [mitochondrion]. Importing KLMA_60482 into m, no gene assigned.
- KLMA 60482 subunit [mitochondrion] → KLMA 60482 subunit [cytoplasm]. export KLMA_60482 subunit from m, no gene assigned.
- KLMA 60493 peptide [cytoplasm] → KLMA 60493 peptide [nucleus]. Importing KLMA_60493 into n, no gene assigned.
- KLMA 60493 subunit [nucleus] → KLMA 60493 subunit [cytoplasm]. export KLMA_60493 subunit from n, no gene assigned.
- 9 ATP [cytoplasm] + 9 H2O [cytoplasm] + KLMA 60506 translocate 3 [cytoplasm] → 9 H+ [cytoplasm] + 9 ADP [cytoplasm] + 9 phosphate [cytoplasm] + KLMA_60506 [endoplasmic reticulum]. KLMA_60506_Post_translation_PSTA_sec_BIP_NEFS_complex, no gene assigned.
- 8 Ubiquitin for Transfer [cytoplasm] + KLMA_60506_misf_G5 [endoplasmic reticulum] → 8 Ubiquitin [cytoplasm] + KLMA 60506 misf G6 [cytoplasm]. KLMA_60506_ERADM_sec_Sbh1p_Sss1p_Ssh1p_Cdc48p_Ubx2p_Ufd1p_Npl4p_complex, no gene assigned.
- 2 H2O [cytoplasm] + 2 GTP [cytoplasm] + KLMA 60506 mature[Golgi] [Golgi] → 2 H+ [cytoplasm] + 2 phosphate [cytoplasm] + 2 GDP [cytoplasm] + KLMA 60506 mature COPI G1 [cytoplasm]. KLMA 60506 mature GLER COPI formation Arf1p Gea1p Gea2p Rer1p Erd2p Cop1p Sec26p Sec27p Sec21p Ret2p Sec28p Ret3p, no gene assigned.
- KLMA 60506 mature COPI G1 [cytoplasm] → KLMA_60506_mature [endoplasmic reticulum]. KLMA 60506 mature GLER COPI uncoating and fission Rer1p Ret2p Cop1p Sec27p Sec21p Bet1p, no gene assigned.
- 20 ATP [cytoplasm] + 20 H2O [cytoplasm] + KLMA 60507 translocate 3 [cytoplasm] → 20 H+ [cytoplasm] + 20 ADP [cytoplasm] + 20 phosphate [cytoplasm] + KLMA_60507 [endoplasmic reticulum]. KLMA_60507_Post_translation_PSTA_sec_BIP_NEFS_complex, no gene assigned.
- 8 Ubiquitin for Transfer [cytoplasm] + KLMA_60507_misf_G5 [endoplasmic reticulum] → 8 Ubiquitin [cytoplasm] + KLMA 60507 misf G6 [cytoplasm]. KLMA_60507_Survaliancecplx formation of misfoled protein_Yos9p_Hrd1p_Hrd3p, no gene assigned.
- H2O [cytoplasm] + GTP [cytoplasm] + KLMA 60507 mature[Golgi] [Golgi] → H+ [cytoplasm] + phosphate [cytoplasm] + GDP [cytoplasm] + KLMA_60507_folding [cell envelope]. KLMA 60507 mature LDSV Arf1p Sec3p Sec5p Sec6p Sec8p Sec10p Sec15p Exo70p Exo84p Sec4p Chc1p Clc1p, no gene assigned.